CoA synthesis in Staphylococcus aureus subsp aureus 71193
Subsystem of AGORA2 Staphylococcus aureus subsp aureus 71193, a genome-scale metabolic model of Staphylococcus aureus subsp aureus 71193, version 2.01. It holds 11 reactions and 10 genes.

- apoprotein + Coenzyme A → acyl carrier protein + proton + adenosine 3,5-bismonophosphate(4-) in the cytosol. acyl-carrier protein synthase (EC 2.7.8.7), encoded by ST398NM01_RS10120.
- 3-methyl-2-oxobutanoate + Water + 5,10-Methylenetetrahydrofolate → 2-Dehydropantoate + 5,6,7,8-Tetrahydrofolate in the cytosol. 3-methyl-2-oxobutanoate hydroxymethyltransferase (EC 2.1.2.11), encoded by 1155084.3.2373.peg.
- 2-Dehydropantoate + proton + Nicotinamide adenine dinucleotide phosphate - reduced → Nicotinamide adenine dinucleotide phosphate + (R)-Pantoate in the cytosol. 2-dehydropantoate 2-reductase (EC 1.1.1.169), encoded by 1155084.3.2224.peg or 1155084.3.2374.peg.
- beta-alanine + ATP + (R)-Pantoate → AMP + proton + (R)-Pantothenate + Diphosphate in the cytosol. pantothenate synthase (EC 6.3.2.1), encoded by 1155084.3.2372.peg.
- ATP + (R)-Pantothenate → D-4-Phosphopantothenate + ADP + proton in the cytosol. Pantothenate Kinase (EC 2.7.1.33), encoded by 1155084.3.1908_8.peg.
- D-4-Phosphopantothenate + ATP + L-cysteine → N-((R)-4-Phosphopantothenoyl)-L-cysteine + AMP + proton + Diphosphate in the cytosol. Phosphopantothenate-Cysteine Ligase (EC 6.3.2.-, 6.3.2.5), encoded by ST398NM01_RS05475.
- N-((R)-4-Phosphopantothenoyl)-L-cysteine + proton → Carbon dioxide + Pantetheine 4-phosphate in the cytosol. Phosphopantothenoylcysteine Decarboxylase (EC 4.1.1.36), encoded by 1155084.3.1022.peg.
- ATP + proton + Pantetheine 4-phosphate → Dephospho-CoA + Diphosphate in the cytosol. Phosphopantetheine Adenylyltransferase (Ec 2.7.7.3), encoded by 1155084.3.938_15.peg.
- ATP + Dephospho-CoA → ADP + Coenzyme A + proton in the cytosol. Dephospho Coenzyme A Kinase (EC 2.7.1.24), encoded by 1155084.3.1492_12.peg.
- ATP + pantetheine ⇌ ADP + proton + Pantetheine 4-phosphate in the cytosol. ATP:Pantothenate 4-Phosphotransferase (EC 2.7.1.33), encoded by 1155084.3.1908_8.peg.
- D-4-Phosphopantothenate + CTP + L-cysteine → N-((R)-4-Phosphopantothenoyl)-L-cysteine + CMP + proton + Diphosphate in the cytosol. (R)-4-Phosphopantothenate:L-Cysteine Ligase Ec:6.3.2.5, encoded by 1155084.3.1022.peg.